Phenylalanine metabolism in Faecalitalea cylindroides T2-87
Subsystem of 717960.3 (emmamglass/Bacterial_Pathogens_GENRE_Database), a genome-scale metabolic model of Faecalitalea cylindroides T2-87. It holds 8 reactions and 13 genes.
The model file names no subsystems; reactions are grouped by the subsystem or pathway that their identifiers have in BiGG, VMH, KEGG or MetaCyc, so a group may be only a fragment of its pathway.
The model names genes by KEGG entries, such as agl:PYTT_2265. These are probably homologs, not this organism's own genes.

- Phenylpyruvate + L-Glutamate <-> L-Phenylalanine + 2-Oxoglutarate in the cytosol. Phenylalanine Transaminase (EC 2.6.1.1, 2.6.1.5, 2.6.1.57), encoded by agl:PYTT_2265 or mdv:C5Q96_00430 or erb:A4V01_01510 or tte:TTE1368.
- Hippurate + H2O <-> Glycine + Benzoate in the cytosol. N-Benzoylglycine amidohydrolase (EC 3.5.1.32), encoded by thd:BHV28_17330.
- 2-Phenylacetamide + H2O + H+ <-> PACT + NH3 in the cytosol. 2-phenylacetamide amidohydrolase (EC 3.5.1.4), encoded by vei:Veis_0353 or lagg:B0E33_10030.
- ATP + CoA + PACT -> Phenylacetyl-CoA + PPi + AMP + 2 H+ in the cytosol. Phenylacetate-Coa Ligase (EC 6.2.1.30), encoded by dwd:DSCW_47150 or dba:Dbac_1405.
- H2O + Phenylacetyl-CoA -> 2-phenylacetate + CoA + H+ in the cytosol. R09840 (EC 3.1.2.-), encoded by euc:EC1_17990.
- Caffeoyl-CoA + S-Adenosyl-L-methionine <-> Feruloyl-CoA + S-Adenosyl-homocysteine + H+ in the cytosol. Caffeoyl-CoA O-methyltransferase (EC 2.1.1.104), encoded by bce:BC4378.
- (3S)-3-Hydroxyadipyl-CoA <-> 5-Carboxy-2-pentenoyl-CoA + H2O in the cytosol. 2,3-Dehydroadipyl-Coa Hydratase (EC 4.2.1.17), encoded by dex:HWD60_13890.
- Pyruvate + Acetaldehyde <-> 4-Hydroxy-2-oxovalerate in the cytosol. 4-Hydroxy-2-Oxopentanoate Pyruvate-Lyase (Acetaldehyde-Forming) (EC 4.1.3.39), encoded by src:M271_00330.

Genes: agl:PYTT_2265, mdv:C5Q96_00430, erb:A4V01_01510, tte:TTE1368, thd:BHV28_17330, vei:Veis_0353, lagg:B0E33_10030, bce:BC4378, dwd:DSCW_47150, dba:Dbac_1405, dex:HWD60_13890, src:M271_00330, euc:EC1_17990